Biosynthesis of nucleotide sugars - Lactiplantibacillus plantarum ZJ316
KEGG pathway lpt01250
Organism: Lactiplantibacillus plantarum ZJ316 (Prokaryotes > Bacteria > Bacilli > Lactiplantibacillus)
Projected from a reference pathway through KEGG orthologs, so not all of it need apply to this organism.
Class: Pathway map

[UDP-MurNAc biosynthesis, Fru-6P => UDP-MurNAc (module M00995, complete in this genome)]
Step 1: D-Fructose 6-phosphate => D-Glucosamine 6-phosphate. L-Glutamine + D-Fructose 6-phosphate <=> L-Glutamate + D-Glucosamine 6-phosphate (R00768, EC 2.6.1.16). Catalysed by glutamine---fructose-6-phosphate transaminase (isomerizing): glmS (zj316_0876).
Step 2: D-Glucosamine 6-phosphate => alpha-D-Glucosamine 1-phosphate. alpha-D-Glucosamine 1-phosphate <=> D-Glucosamine 6-phosphate (R02060, EC 5.4.2.10). Catalysed by phosphoglucosamine mutase: glmM (zj316_0875).
Step 3: alpha-D-Glucosamine 1-phosphate => N-Acetyl-alpha-D-glucosamine 1-phosphate. Acetyl-CoA + alpha-D-Glucosamine 1-phosphate <=> CoA + N-Acetyl-alpha-D-glucosamine 1-phosphate (R05332, EC 2.3.1.157). Catalysed by bifunctional UDP-N-acetylglucosamine pyrophosphorylase / glucosamine-1-phosphate N-acetyltransferase: glmU (zj316_0634).
Step 4: N-Acetyl-alpha-D-glucosamine 1-phosphate => UDP-N-acetyl-alpha-D-glucosamine. UTP + N-Acetyl-alpha-D-glucosamine 1-phosphate <=> Diphosphate + UDP-N-acetyl-alpha-D-glucosamine (R00416, EC 2.7.7.23). Catalysed by bifunctional UDP-N-acetylglucosamine pyrophosphorylase / glucosamine-1-phosphate N-acetyltransferase: glmU.
Step 5: UDP-N-acetyl-alpha-D-glucosamine => UDP-N-acetyl-3-(1-carboxyvinyl)-D-glucosamine. Phosphoenolpyruvate + UDP-N-acetyl-alpha-D-glucosamine <=> UDP-N-acetyl-3-(1-carboxyvinyl)-D-glucosamine + Orthophosphate (R00660, EC 2.5.1.7). Catalysed by UDP-N-acetylglucosamine 1-carboxyvinyltransferase: murA2 (zj316_0654), murA1 (zj316_2332).
Step 6: UDP-N-acetyl-3-(1-carboxyvinyl)-D-glucosamine => UDP-N-acetylmuramate. UDP-N-acetylmuramate + NAD+ <=> UDP-N-acetyl-3-(1-carboxyvinyl)-D-glucosamine + NADH + H+ (R03191, EC 1.3.1.98). Catalysed by UDP-N-acetylmuramate dehydrogenase: murB (zj316_0869). Alternatively: UDP-N-acetylmuramate + NADP+ <=> UDP-N-acetyl-3-(1-carboxyvinyl)-D-glucosamine + NADPH + H+ (R03192, EC 1.3.1.98). Catalysed by UDP-N-acetylmuramate dehydrogenase: murB.

[UDP-Glc biosynthesis, Glc => UDP-Glc (module M00549, complete in this genome)]
Step 1: alpha-D-Glucose => alpha-D-Glucose 6-phosphate. ATP + alpha-D-Glucose <=> ADP + alpha-D-Glucose 6-phosphate (R01786, EC 2.7.1.2). Catalysed by glucokinase: zj316_1571.
Step 2: alpha-D-Glucose 6-phosphate => D-Glucose 1-phosphate. D-Glucose 1-phosphate <=> alpha-D-Glucose 6-phosphate (R00959, EC 5.4.2.2). Catalysed by phosphoglucomutase: pgm3 (zj316_0825).
Step 3: D-Glucose 1-phosphate => UDP-glucose. UTP + D-Glucose 1-phosphate <=> Diphosphate + UDP-glucose (R00289, EC 2.7.7.9). Catalysed by UTP--glucose-1-phosphate uridylyltransferase: galU (zj316_0818).

[UDP-Gal biosynthesis, Gal => UDP-Gal (module M00554, complete in this genome)]
Step 1: alpha-D-Galactose => alpha-D-Galactose 1-phosphate. ATP + alpha-D-Galactose <=> ADP + alpha-D-Galactose 1-phosphate (R01092, EC 2.7.1.6). Catalysed by galactokinase: galK (zj316_0111).
Step 2: alpha-D-Galactose 1-phosphate => UDP-alpha-D-galactose. UDP-glucose + alpha-D-Galactose 1-phosphate <=> D-Glucose 1-phosphate + UDP-alpha-D-galactose (R00955, EC 2.7.7.12). Catalysed by UDPglucose--hexose-1-phosphate uridylyltransferase: galT (zj316_0109).

[UDP-Galf biosynthesis, UDP-Glc => UDP-Galf (module M01004, complete in this genome)]
Step 1: UDP-glucose <=> UDP-alpha-D-galactose (R00291, EC 5.1.3.2). Catalysed by UDP-glucose 4-epimerase: galE4 (zj316_0110), galE1 (zj316_0777), cps2D (zj316_1222), cps4D (zj316_2108), zj316_2p01.
Step 2: UDP-alpha-D-galactose <=> UDP-alpha-D-galactofuranose (R00505, EC 5.4.99.9). Catalysed by UDP-galactopyranose mutase: glf1 (zj316_1204), glf2 (zj316_1249).

[Further reactions]
UDP-N-acetyl-alpha-D-glucosamine => UDP-2-acetamido-4-dehydro-2,6-dideoxyglucose. UDP-N-acetyl-alpha-D-glucosamine <=> UDP-2-acetamido-4-dehydro-2,6-dideoxyglucose + H2O (R10266, EC 4.2.1.135). Catalysed by UDP-N-acetylglucosamine 4,6-dehydratase: cps9E (zj316_2p02).
dTDP-glucose => dTDP-4-oxo-6-deoxy-D-glucose. dTDP-glucose <=> dTDP-4-oxo-6-deoxy-D-glucose + H2O (R06513, EC 4.2.1.46). Catalysed by dTDP-glucose 4,6-dehydratase: zj316_1216, zj316_1217.
D-Fructose 6-phosphate <=> D-Mannose 6-phosphate. D-Mannose 6-phosphate <=> D-Fructose 6-phosphate (R00772, EC 5.3.1.8). Catalysed by mannose-6-phosphate isomerase: pmi (zj316_2351).
N-Acetylmuramic acid 6-phosphate => N-Acetylmuramate. N-Acetylmuramic acid 6-phosphate + H2O <=> N-Acetylmuramate + Orthophosphate (R11785, EC 3.1.3.105). Catalysed by N-acetyl-D-muramate 6-phosphate phosphatase: gph3 (zj316_0158), gph1 (zj316_0917).
UDP-N-acetyl-alpha-D-glucosamine <=> UDP-N-acetyl-D-mannosamine (R00420, EC 5.1.3.14). Catalysed by UDP-N-acetylglucosamine 2-epimerase (non-hydrolysing): zj316_1201.
D-Glucose 1-phosphate => ADP-glucose. ATP + D-Glucose 1-phosphate <=> Diphosphate + ADP-glucose (R00948, EC 2.7.7.27). Catalysed by glucose-1-phosphate adenylyltransferase: glgC (zj316_0246), glgD (zj316_0247).
alpha-D-Glucose 6-phosphate <=> D-Fructose 6-phosphate (R13199, EC 5.3.1.9). Catalysed by glucose-6-phosphate isomerase: pgi (zj316_2433).
UDP-L-arabinose <=> UDP-L-arabinofuranose (R09009, EC 5.4.99.9). Catalysed by UDP-galactopyranose mutase: glf1, glf2.
D-Fructose => D-Fructose 6-phosphate. ATP + D-Fructose <=> ADP + D-Fructose 6-phosphate (R00760, EC 2.7.1.4). Catalysed by fructokinase: sacK1 (zj316_0390), sacK2 (zj316_3063).

[Modules complete in this genome]
UDP-Glc biosynthesis, Glc => UDP-Glc (M00549)
UDP-Gal biosynthesis, Gal => UDP-Gal (M00554)
UDP-GlcNAc biosynthesis, prokaryotes, Fru-6P => UDP-GlcNAc (M00909)
UDP-MurNAc biosynthesis, Fru-6P => UDP-MurNAc (M00995)
UDP-Galf biosynthesis, UDP-Glc => UDP-Galf (M01004)
